A KEGG organism pathway
Organism: Amycolatopsis mediterranei RB (Prokaryotes > Bacteria > Actinomycetota > Amycolatopsis)
Projected from a reference pathway through KEGG orthologs, so not all of it need apply to this organism.

Reaction sequence 1
(1) D-Galactose <=> alpha-D-Galactose (R10619, EC 5.1.3.3). Catalysed by aldose 1-epimerase: galM (B737_3324), galM (B737_8306).
(2) alpha-D-Galactose => alpha-D-Galactose 1-phosphate. ATP + alpha-D-Galactose <=> ADP + alpha-D-Galactose 1-phosphate (R01092, EC 2.7.1.6). Catalysed by galactokinase: galK (B737_2389).
(3) alpha-D-Galactose 1-phosphate + UDP-glucose <=> UDP-alpha-D-galactose + D-Glucose 1-phosphate. UDP-glucose + alpha-D-Galactose 1-phosphate <=> D-Glucose 1-phosphate + UDP-alpha-D-galactose (R00955, EC 2.7.7.12). Catalysed by UDPglucose--hexose-1-phosphate uridylyltransferase: galT (B737_8203).
(4) UDP-alpha-D-galactose <=> UDP-glucose. UDP-glucose <=> UDP-alpha-D-galactose (R00291, EC 5.1.3.2). Catalysed by UDP-glucose 4-epimerase: galE (B737_2388), galE (B737_4923), galE (B737_5384), galE (B737_0468), galE (B737_0198).

Further reactions
  UDP-alpha-D-galactose <=> UDP-alpha-D-galactofuranose (R00505, EC 5.4.99.9). Catalysed by UDP-galactopyranose mutase: glf (B737_0220).
  D-Galactonate => 2-Dehydro-3-deoxy-D-galactonate. D-Galactonate <=> 2-Dehydro-3-deoxy-D-galactonate + H2O (R03033, EC 4.2.1.6). Catalysed by galactonate dehydratase: B737_3111, dgoA (B737_7129), dgoA (B737_8932).
  Galactitol => D-Tagatose. Galactitol + NAD+ <=> D-Tagatose + NADH + H+ (R02928, EC 1.1.1.16). Catalysed by galactitol 2-dehydrogenase / sorbitol dehydrogenase: B737_3457.
  D-Tagatose 6-phosphate <=> D-Tagatose 1,6-bisphosphate. D-Tagatose 6-phosphate + ATP <=> D-Tagatose 1,6-bisphosphate + ADP (R03236, EC 2.7.1.11). Catalysed by ATP-dependent phosphofructokinase / diphosphate-dependent phosphofructokinase: pfk (B737_2434).
  Lactose => alpha-D-Glucose + D-Galactose. Lactose + H2O <=> alpha-D-Glucose + D-Galactose (R01678, EC 3.2.1.23). Catalysed by beta-galactosidase: lacZ (B737_4542), lacZ (B737_4482), lacZ (B737_5640), lacZ (B737_3097), lacZ (B737_7711).
  alpha-D-Glucose <=> alpha-D-Glucose 6-phosphate. ATP + alpha-D-Glucose <=> ADP + alpha-D-Glucose 6-phosphate (R01786, EC 2.7.1.2). Catalysed by glucokinase: glk (B737_6933), glk (B737_2425).
  Galactan => D-Galactose. Galactan + H2O <=> D-Galactose + Galactan (R01105, EC 3.2.1.23). Catalysed by beta-galactosidase: lacZ; beta-galactosidase: lacZ (B737_7372).
  alpha-D-Galactosyl-(1->3)-1D-myo-inositol <=> D-Galactose + myo-Inositol. alpha-D-Galactosyl-(1->3)-1D-myo-inositol + H2O <=> myo-Inositol + D-Galactose (R01194, EC 3.2.1.22). Catalysed by alpha-galactosidase: galA (B737_3867); alpha-galactosidase: galA (B737_1838), galA (B737_3604), galA (B737_1734), galA (B737_1908), galA (B737_4982), galA (B737_6702), galA (B737_3705), galA (B737_7275), galA (B737_0852), galA (B737_8854).
  Raffinose => Sucrose. Raffinose + H2O <=> D-Galactose + Sucrose (R01103, EC 3.2.1.22). Catalysed by alpha-galactosidase: galA; alpha-galactosidase: galA.
  Sucrose => D-Glucose + D-Fructose. Sucrose + H2O <=> D-Fructose + D-Glucose (R00801, EC 3.2.1.20). Catalysed by alpha-glucosidase: malZ (B737_3155), malZ (B737_6721), malZ (B737_6814).
  Melibiose => D-Galactose + D-Glucose. Melibiose + H2O <=> D-Galactose + D-Glucose (R01101, EC 3.2.1.22). Catalysed by alpha-galactosidase: galA; alpha-galactosidase: galA.
  Stachyose => D-Galactose + Raffinose. Stachyose + H2O <=> Raffinose + D-Galactose (R03634, EC 3.2.1.22). Catalysed by alpha-galactosidase: galA; alpha-galactosidase: galA.
  D-Gal alpha 1->6D-Gal alpha 1->6D-Glucose => Melibiose + D-Galactose. D-Gal alpha 1->6D-Gal alpha 1->6D-Glucose + H2O <=> D-Galactose + Melibiose (R05549, EC 3.2.1.22). Catalysed by alpha-galactosidase: galA; alpha-galactosidase: galA.
  D-Glucose 1-phosphate <=> UDP-glucose. UTP + D-Glucose 1-phosphate <=> Diphosphate + UDP-glucose (R00289, EC 2.7.7.9). Catalysed by UTP--glucose-1-phosphate uridylyltransferase: galU (B737_8184).
  3-beta-D-Galactosyl-sn-glycerol <=> Glycerol + D-Galactose. 3-beta-D-Galactosyl-sn-glycerol + H2O <=> D-Galactose + Glycerol (R01104, EC 3.2.1.22). Catalysed by alpha-galactosidase: galA; alpha-galactosidase: galA.
  Epimelibiose <=> D-Mannose + D-Galactose. Epimelibiose + H2O <=> D-Mannose + D-Galactose (R01329, EC 3.2.1.22). Catalysed by alpha-galactosidase: galA; alpha-galactosidase: galA.
  Melibiitol <=> D-Sorbitol + D-Galactose. Melibiitol + H2O <=> D-Sorbitol + D-Galactose (R02926, EC 3.2.1.22). Catalysed by alpha-galactosidase: galA; alpha-galactosidase: galA.
  D-Galactosamine 6-phosphate => D-Tagatose 6-phosphate. D-Galactosamine 6-phosphate + H2O <=> D-Tagatose 6-phosphate + Ammonia (R08365, EC 3.5.99.-). Catalysed by D-galactosamine 6-phosphate deaminase/isomerase: agaS (B737_3873).

Name of this pathway: Galactose metabolism - Amycolatopsis mediterranei RB
KEGG pathway amz00052
Class: Metabolism > Carbohydrate metabolism

Modules complete in this genome
  Galactose degradation, Leloir pathway, galactose => alpha-D-glucose-1P (M00632)
  UDP-Gal biosynthesis, Gal => UDP-Gal (M00554)
  UDP-Galf biosynthesis, UDP-Glc => UDP-Galf (M01004)
